Gut microbiome atlas model msp_0066: Phenylalanine metabolism
Organism: [Clostridium] sp. AT4 (metagenomic species pangenome msp_0066)
7 reactions.
The model file names no subsystems; reactions are grouped by the subsystem or pathway that their identifiers have in BiGG, VMH, KEGG or MetaCyc, so a group may be only a fragment of its pathway.

1. acetaldehyde:NAD+ oxidoreductase (CoA-acetylating) (rxn00171), EC 1.2.1.10
   NAD + CoA + Acetaldehyde -> NADH + Acetyl-CoA + H+  (cytosol)

2. L-Phenylalanine:2-oxoglutarate aminotransferase (rxn00493), EC 2.6.1.1, 2.6.1.1, 2.6.1.9, 2.6.1.5, 2.6.1.57, 2.6.1.58, 2.6.1.9
   2-Oxoglutarate + L-Phenylalanine <-> L-Glutamate + Phenylpyruvate  (cytosol)

3. 4-hydroxy-2-oxopentanoate pyruvate-lyase (rxn00540), EC 4.1.3.39
   Pyruvate + Acetaldehyde <-> 4-Hydroxy-2-oxovalerate  (cytosol)

4. N-Benzoylglycine amidohydrolase (rxn01037), EC 3.5.1.32
   H2O + Hippurate <-> Glycine + Benzoate  (cytosol)

5. S-Adenosyl-L-methionine:caffeoyl-CoA 3-O-methyltransferase (rxn01426), EC 2.1.1.104
   S-Adenosyl-L-methionine + Caffeoyl-CoA -> S-Adenosyl-homocysteine + H+ + Feruloyl-CoA  (cytosol)

6. 2-phenylacetamide amidohydrolase (rxn01843), EC 3.5.1.4
   H2O + H+ + 2-Phenylacetamide <-> NH3 + PACT  (cytosol)

7. Phenylacetate:CoA ligase (rxn01842), EC 6.2.1.30
   ATP + CoA + PACT -> PPi + AMP + Phenylacetyl-CoA  (cytosol)